One carbon pool by folate in an organism or community that the file does not name
Subsystem of 1496.2356.PATRIC.KEGGprot.bhi (csbl/cdifficile_diet_interactions), a genome-scale metabolic model of an organism or community that the file does not name. It holds 14 reactions and 9 genes.
The model file names no subsystems; reactions are grouped by the subsystem or pathway that their identifiers have in BiGG, VMH, KEGG or MetaCyc, so a group may be only a fragment of its pathway.
Gene identifiers with a prefix, such as bbau:AEM51_01765, appear to be sequence matches in KEGG and can belong to other species.

- 5-Formyltetrahydrofolate + L-Glutamate => N-Formyl-L-glutamate + H+ + Tetrahydrofolate in the cytosol. 5-Formyltetrahydrofolate:L-glutamate N-formiminotransferase (EC 2.1.2.5), encoded by bbau:AEM51_01765.
- Folate + 2 NADPH + 2 H+ <=> 2 NADP + Tetrahydrofolate in the cytosol. 5,6,7,8-Tetrahydrofolate:Nadp+ Oxidoreductase (EC 1.5.1.3), encoded by magq:MGMAQ_1565 or pmo:Pmob_0026 or cdc:CD196_0056.
- NADP + Tetrahydrofolate <=> NADPH + H+ + Dihydrofolate in the cytosol. 5,6,7,8-tetrahydrofolate:NADP+ oxidoreductase (EC 1.5.1.3), encoded by magq:MGMAQ_1565 or pmo:Pmob_0026 or cdc:CD196_0056.
- NAD + Dihydrofolate <=> NADH + H+ + Folate in the cytosol. Dihydrofolate:NAD+ oxidoreductase (EC 1.5.1.3), encoded by magq:MGMAQ_1565 or pmo:Pmob_0026 or cdc:CD196_0056.
- 2 NAD + Tetrahydrofolate <=> 2 NADH + 2 H+ + Folate in the cytosol. 5,6,7,8-Tetrahydrofolate:NAD+ oxidoreductase (EC 1.5.1.3), encoded by magq:MGMAQ_1565 or pmo:Pmob_0026 or cdc:CD196_0056.
- NADP + Dihydrofolate <=> NADPH + H+ + Folate in the cytosol. Dihydrofolate:NADP+ oxidoreductase (EC 1.5.1.3), encoded by magq:MGMAQ_1565 or pmo:Pmob_0026 or cdc:CD196_0056.
- NADH + H+ + Dihydrofolate <=> NAD + Tetrahydrofolate in the cytosol. 5,6,7,8-Tetrahydrofolate:NAD+ oxidoreductase (EC 1.5.1.3), encoded by magq:MGMAQ_1565 or pmo:Pmob_0026 or cdc:CD196_0056.
- ATP + Formate + Tetrahydrofolate <=> ADP + Phosphate + 10-Formyltetrahydrofolate in the cytosol. Formate--Tetrahydrofolate Ligase (EC 6.3.4.3), encoded by cdf:CD630_07180.
- H+ + 10-Formyltetrahydrofolate <=> 5-10-Methenyltetrahydrofolate + H2O in the cytosol. Methenyltetrahydrofolate Cyclohydrolase (EC 3.5.4.9), encoded by pdc:CDIF630_00836.
- NADPH + 5-10-Methenyltetrahydrofolate <=> NADP + 5-10-Methylenetetrahydrofolate in the cytosol. Methylenetetrahydrofolate Dehydrogenase (Nadp+) (EC 1.5.1.5), encoded by pdc:CDIF630_00836.
- NADH + H+ + 5-10-Methylenetetrahydrofolate <=> NAD + 5-Methyltetrahydrofolate in the cytosol. 5-Methyltetrahydrofolate:Nad+ Oxidoreductase (EC 1.5.1.20), encoded by cdc:CD196_0667 or tid:Thein_1161.
- NADPH + H+ + 5-10-Methylenetetrahydrofolate <=> NADP + 5-Methyltetrahydrofolate in the cytosol. 5,10-methylenetetrahydrofolate reductase (FADH)-(NADP) (EC 1.5.1.20), encoded by cdc:CD196_0667 or tid:Thein_1161.
- 5-Formiminotetrahydrofolate + 2 H+ <=> NH3 + 5-10-Methenyltetrahydrofolate in the cytosol. 5-Formiminotetrahydrofolate ammonia-lyase (cyclizing) (EC 4.3.1.4), encoded by bbau:AEM51_01765.
- ATP + 5-Formyltetrahydrofolate => ADP + Phosphate + 5-10-Methenyltetrahydrofolate in the cytosol. 5-Formyltetrahydrofolate Cyclo-Ligase (EC 6.3.3.2), encoded by cdc:CD196_3246.

Genes: magq:MGMAQ_1565, pmo:Pmob_0026, cdc:CD196_0056, pdc:CDIF630_00836, cdf:CD630_07180, bbau:AEM51_01765, cdc:CD196_0667, tid:Thein_1161, cdc:CD196_3246